Glycolysis/gluconeogenesis in Staphylococcus epidermidis VCU127
Subsystem of AGORA2 Staphylococcus epidermidis VCU127, a genome-scale metabolic model of Staphylococcus epidermidis VCU127, version 2.01. It holds 31 reactions and 57 genes.

1. alcohol dehydrogenase (ethanol) (ALCD2x), EC 1.1.1.1, 1.1.1.71
   Ethanol + NAD+ <-> Acetaldehyde + H+ + NADH  (cytosol)
   Genes: (SEVCU127_RS04230 or SEVCU127_RS03005 or EQW00_RS02195 or WP_001829310.1) or (WP_001829310.1 or EQW00_RS02195 or SEVCU127_RS03005 or SEVCU127_RS04230)

2. Aldehyde Dehydrogenase (Acetaldehyde, NAD) (ALDD2x), EC 1.2.1.3, 1.2.1.5
   Acetaldehyde + H2O + NAD+ -> Acetate + 2 H+ + NADH  (cytosol)
   Genes: aldA or EQW00_RS04705 or EQW00_RS02325 or SEVCU127_RS00170 or EQW00_RS04095 or SEVCU127_RS01965

3. Acetyl Coenzyme A Synthetase (ACS), EC 6.2.1.1
   Acetate + ATP + CoA -> Acetyl-CoA + AMP + Diphosphate  (cytosol)

4. pyruvate dehydrogenase (dihydrolipoamide) reversible (PDHbr), EC 2.3.1.12
   S-Acetyldihydrolipoamide + CoA <-> Acetyl-CoA + dihydrolipoamide  (cytosol)
   Genes: SEVCU127_RS02320 or SEVCU127_RS01180

5. pyruvate dehydrogenase (dihydrolipoamide dehydrogenase) (PDHc), EC 1.8.1.4
   dihydrolipoamide + NAD+ -> H+ + lipoamide + NADH  (cytosol)
   Genes: SEVCU127_RS05230 or WP_002489801.1 or SEVCU127_RS02315 or SEVCU127_RS01195 or SEVCU127_RS04180

6. Thiamin diphosphate carboxylase (THMPPC)
   Acetaldehyde + Thiamine diphosphate <-> Hydroxy ethyl Thiamin diphosphate  (cytosol)
   Genes: (SEVCU127_RS07515 or EQW00_RS01655) or (SEVCU127_RS07515 or EQW00_RS01655)

7. aldehyde dehydrogenase D glyceraldehyde NAD (ALDD8x)
   D-Glyceraldehyde + H2O + NAD+ -> D-glycerate + 2 H+ + NADH  (cytosol)
   Genes: EQW00_RS04705 or EQW00_RS02325 or aldA or SEVCU127_RS01965 or SEVCU127_RS00170 or EQW00_RS04095

8. Enolase (ENO), EC 4.2.1.11
   D-Glycerate 2-phosphate <-> H2O + Phosphoenolpyruvate  (cytosol)
   Genes: 904343.3.1621_3.peg

9. Pyruvate Kinase (PYK), EC 2.7.1.40
   ADP + H+ + Phosphoenolpyruvate -> ATP + Pyruvate  (cytosol)
   Genes: 904343.3.1293_36.peg

10. L-Lactate Dehydrogenase (LDH_L), EC 1.1.1.27
   L-lactate + NAD+ <-> H+ + NADH + Pyruvate  (cytosol)
   Genes: (EQW00_RS01975 or SEVCU127_RS08540) or (EQW00_RS01975 or SEVCU127_RS08540)

11. Pyruvate,phosphate dikinase. (PPDK), EC 2.7.9.1
   ATP + phosphate + Pyruvate -> AMP + H+ + Phosphoenolpyruvate + Diphosphate  (cytosol)
   Genes: SEVCU127_RS08480 or ppdK

12. fructose-1-phosphate kinase (FRUK), EC 2.7.1.56
   ATP + D-Fructose 1-phosphate -> ADP + D-Fructose 1,6-bisphosphate + H+  (cytosol)
   Genes: (SEVCU127_RS09865 or WP_002489666.1) and (pfkB or SEVCU127_RS07570)

13. Fructose-Bisphosphate Aldolase (FBA), EC 4.1.2.13
   D-Fructose 1,6-bisphosphate <-> Dihydroxyacetone phosphate + Glyceraldehyde 3-phosphate  (cytosol)
   Genes: 904343.3.1882_5.peg or 904343.3.541_4.peg

14. Triose-Phosphate Isomerase (TPI), EC 5.3.1.1
   Dihydroxyacetone phosphate <-> Glyceraldehyde 3-phosphate  (cytosol)
   Genes: 904343.3.1623_45.peg

15. Glyceraldehyde-3-Phosphate Dehydrogenase (GAPD), EC 1.2.1.12, 1.2.1.59
   Glyceraldehyde 3-phosphate + NAD+ + phosphate <-> 3-Phospho-D-glyceroyl phosphate + H+ + NADH  (cytosol)
   Genes: 904343.3.1625_11.peg

16. Acylphosphatase (ACYP), EC 3.6.1.7
   3-Phospho-D-glyceroyl phosphate + H2O -> 3-Phospho-D-glycerate + H+ + phosphate  (cytosol)
   Genes: SEVCU127_RS05745

17. Phosphoglycerate Kinase (PGK), EC 2.7.2.3
   3-Phospho-D-glycerate + ATP <-> 3-Phospho-D-glyceroyl phosphate + ADP  (cytosol)
   Genes: 904343.3.1624_30.peg

18. Diphosphoglyceromutase (DPGM), EC 5.4.2.4
   3-Phospho-D-glyceroyl phosphate <-> 2,3-bisphosphonato-D-glycerate(5-) + H+  (cytosol)
   Genes: SEVCU127_RS00830

19. D-Glyceraldehyde-3-phosphate:NADP+ oxidoreductase(phosphorylating) (GAPD_NADP), EC 1.2.1.13, 1.2.1.59
   Glyceraldehyde 3-phosphate + NADP+ + phosphate <-> 3-Phospho-D-glyceroyl phosphate + H+ + NADPH  (cytosol)
   Genes: 904343.3.2231_12.peg

20. Phosphoglycerate Mutase (PGM), EC 5.4.2.1, 5.4.2.11, 5.4.2.12
   D-Glycerate 2-phosphate <-> 3-Phospho-D-glycerate  (cytosol)
   Genes: 904343.3.1622_34.peg or 904343.3.2046_33.peg

21. Fructose-Bisphosphatase (FBP), EC 3.1.3.11
   D-Fructose 1,6-bisphosphate + H2O -> D-Fructose 6-phosphate + phosphate  (cytosol)
   Genes: 904343.3.2114_9.peg

22. beta-D-Glucose 6-phosphate ketol-isomerase (G6PI3), EC 5.3.1.9
   beta-D-glucose 6-phosphate <-> D-Fructose 6-phosphate  (cytosol)
   Genes: SEVCU127_RS02930 or EQW00_RS09345 or SEVCU127_RS11175 or WP_000148861.1

23. Phosphofructokinase (PFK), EC 2.7.1.11
   ATP + D-Fructose 6-phosphate -> ADP + D-Fructose 1,6-bisphosphate + H+  (cytosol)
   Genes: 904343.3.1294_22.peg

24. Glucose-6-Phosphate Isomerase (PGI), EC 5.3.1.9
   D-Glucose 6-phosphate <-> D-Fructose 6-phosphate  (cytosol)
   Genes: 904343.3.1690_27.peg or 904343.3.3_27.peg

25. aldose 1-epimerase (glucose), reversible (GALM1r), EC 5.1.3.3
   beta D-glucose <-> D-glucose  (cytosol)
   Genes: SEVCU127_RS08805

26. Hexokinase (D-Glucose:ATP) (HEX1), EC 2.7.1.1, 2.7.1.2
   ATP + D-glucose -> ADP + D-Glucose 6-phosphate + H+  (cytosol)
   Genes: SEVCU127_RS04665 or EQW00_RS06515

27. alpha-D-Glucose 6-phosphate ketol-isomerase (G6PI), EC 5.3.1.9
   D-Glucose 6-phosphate <-> beta-D-glucose 6-phosphate  (cytosol)
   Genes: WP_000148861.1 or SEVCU127_RS11175 or EQW00_RS09345 or SEVCU127_RS02930

28. Phosphoglucomutase (PGMT), EC 5.4.2.2, 5.4.2.5, 5.4.2.8
   D-Glucose 1-phosphate <-> D-Glucose 6-phosphate  (cytosol)
   Genes: WP_002489885.1

29. ATPD-glucose 6-phosphotransferase (HEXb), EC 2.7.1.1
   ATP + beta D-glucose -> ADP + beta-D-glucose 6-phosphate + H+  (cytosol)
   Genes: SEVCU127_RS04665 or EQW00_RS06515

30. 3-Phospho-D-erythronate hydro-lyase (PEHL)
   3-Phospho-D-erythronate <-> H2O + Phosphoenol-4-deoxy-3-tetrulosonate  (cytosol)
   Genes: SEVCU127_RS10965 or menC

31. Phosphofructokinase (PFK_2), EC 2.7.1.11
   ATP + D-Tagatose 6-phosphate -> ADP + H+ + D-Tagatose 1,6-biphosphate  (cytosol)
   Genes: ((WP_002489666.1 or SEVCU127_RS09865) and (pfkB or SEVCU127_RS07570)) or SEVCU127_RS04830 or (SEVCU127_RS03595 or EQW00_RS11005 or SEVCU127_RS03590)

Genes: SEVCU127_RS05745, SEVCU127_RS04230, SEVCU127_RS03005, EQW00_RS02195, WP_001829310.1, aldA, EQW00_RS04705, EQW00_RS02325, SEVCU127_RS00170, EQW00_RS04095, SEVCU127_RS01965, SEVCU127_RS00830, 904343.3.1621_3.peg, 904343.3.1882_5.peg, 904343.3.541_4.peg, 904343.3.2114_9.peg, SEVCU127_RS09865, WP_002489666.1, pfkB, SEVCU127_RS07570, WP_000148861.1, SEVCU127_RS11175, EQW00_RS09345, SEVCU127_RS02930, SEVCU127_RS08805, 904343.3.1625_11.peg, 904343.3.2231_12.peg, SEVCU127_RS04665, EQW00_RS06515, EQW00_RS01975, SEVCU127_RS08540, SEVCU127_RS02320, SEVCU127_RS01180, SEVCU127_RS05230, WP_002489801.1, SEVCU127_RS02315, SEVCU127_RS01195, SEVCU127_RS04180, SEVCU127_RS10965, menC, 904343.3.1294_22.peg, SEVCU127_RS04830, SEVCU127_RS03595, EQW00_RS11005, SEVCU127_RS03590, 904343.3.1690_27.peg, 904343.3.3_27.peg, 904343.3.1624_30.peg, 904343.3.1622_34.peg, 904343.3.2046_33.peg, WP_002489885.1, SEVCU127_RS08480, ppdK, 904343.3.1293_36.peg, SEVCU127_RS07515, EQW00_RS01655, 904343.3.1623_45.peg